KBase model GCF_000807255.1: Nicotinate and nicotinamide metabolism
Organism: Clostridium pasteurianum DSM 525 = ATCC 6013
11 reactions and 10 genes.
The model file names no subsystems; reactions are grouped by the subsystem or pathway that their identifiers have in BiGG, VMH, KEGG or MetaCyc, so a group may be only a fragment of its pathway.

1. N-Ribosylnicotinamide:orthophosphate ribosyltransferase (rxn01646_c0), EC 2.4.2.1
   Phosphate + N-Ribosylnicotinamide <-> H+ + Nicotinamide + Ribose 1-phosphate  (cytosol)
   Genes: CLPA_RS09380 and CLPA_RS09375

2. Nicotinamide amidohydrolase (rxn00938_c0), EC 3.5.1.19, 3.5.1.4
   H2O + Nicotinamide -> NH3 + Niacin  (cytosol)
   Genes: CLPA_RS04795

3. Nicotinate D-ribonucleoside:orthophosphate ribosyltransferase (rxn01647_c0), EC 2.4.2.1
   Phosphate + Nicotinate D-ribonucleoside <-> H+ + Niacin + Ribose 1-phosphate  (cytosol)
   Genes: CLPA_RS09380 and CLPA_RS09375

4. Nicotinate D-ribonucleotide:diphosphate phosphoribosyltransferase (rxn01265_c0), EC 2.4.2.11
   PPi + Nicotinate ribonucleotide <-> PRPP + Niacin  (cytosol)
   Genes: CLPA_RS07430

5. Nicotinate-nucleotide:pyrophosphate phosphoribosyltransferase (carboxylating) (rxn02402_c0), EC 2.4.2.19
   H+ + PRPP + Quinolinate -> CO2 + PPi + Nicotinate ribonucleotide  (cytosol)
   Genes: CLPA_RS01120

6. ATP:nicotinamide-nucleotide adenylyltransferase (rxn02155_c0), EC 2.7.7.1, 2.7.7.18
   ATP + Nicotinate ribonucleotide <-> PPi + Deamido-NAD  (cytosol)
   Genes: CLPA_RS11340

7. Deamido-NAD+:L-glutamine amido-ligase (AMP-forming) (rxn00190_c0), EC 6.3.5.1
   H2O + ATP + L-Glutamine + Deamido-NAD -> NAD + PPi + AMP + L-Glutamate + 2 H+  (cytosol)
   Genes: CLPA_RS07800

8. deamido-NAD+:ammonia ligase (AMP-forming) (rxn00138_c0), EC 6.3.1.5, 6.3.5.1
   ATP + NH3 + Deamido-NAD -> NAD + PPi + AMP + 2 H+  (cytosol)
   Genes: CLPA_RS07800

9. ATP:NAD+ 2'-phosphotransferase (rxn00077_c0), EC 2.7.1.23
   ATP + NAD <-> NADP + ADP + H+  (cytosol)
   Genes: CLPA_RS09305

10. L-aspartate:oxygen oxidoreductase (rxn00338_c0), EC 1.4.3.16
   O2 + L-Aspartate -> H2O2 + H+ + Iminoaspartate  (cytosol)
   Genes: CLPA_RS01115

11. glycerone phosphate:iminosuccinate alkyltransferase (cyclizing) (rxn02988_c0), EC 2.5.1.72
   Glycerone-phosphate + Iminoaspartate -> 2 H2O + Phosphate + Quinolinate  (cytosol)
   Genes: CLPA_RS01110